Transport, periplasmatic in Salmonella enterica subsp enterica serovar Montevideo str CT 02035318 (part 1 of 6)
Subsystem of AGORA2 Salmonella enterica subsp enterica serovar Montevideo str CT 02035318, a genome-scale metabolic model of Salmonella enterica subsp enterica serovar Montevideo str CT 02035318, version 2.01. It holds 1073 reactions.

reaction | equation | compartment | EC | gene rule | PMID
(S)-propane-1,2-diol diffusion extracellular to periplasm | (S)-propane-1,2-diol [extracellular space] <=> (S)-propane-1,2-diol [periplasm] | several | - | - | -
S-Propane-1,2-diol facilitated transport, periplasmatic | (S)-propane-1,2-diol [periplasm] <=> (S)-propane-1,2-diol [cytosol] | several | - | - | -
1,5-Diaminopentane diffusion extracellular to periplasm | 1,5-Diaminopentane [extracellular space] <=> 1,5-Diaminopentane [periplasm] | several | - | - | -
Lysine/Cadaverine antiporter, periplasmatic | 1,5-Diaminopentane [cytosol] + H+ [periplasm] + L-lysine [periplasm] <=> 1,5-Diaminopentane [periplasm] + H+ [cytosol] + L-lysine [cytosol] | several | - | - | -
L-lysine reversible transport via proton symport, periplasmatic | H+ [periplasm] + L-lysine [periplasm] <=> H+ [cytosol] + L-lysine [cytosol] | several | - | - | -
1,5-Diaminopentane (cadaverine) export, periplasmatic | 1,5-Diaminopentane [cytosol] => 1,5-Diaminopentane [periplasm] | several | - | - | -
1-hydroxy S-ibuprofen-glucuronide diffusion extracellular to periplasm | 1-hydroxy S-ibuprofen-glucuronide [extracellular space] <=> 1-hydroxy S-ibuprofen-glucuronide [periplasm] | several | - | - | -
Glucuronate transport in via proton symport (in),1-hydroxy S-ibuprofen-glucuronide, periplasmatic | 1-hydroxy S-ibuprofen-glucuronide [periplasm] + H+ [periplasm] => 1-hydroxy S-ibuprofen-glucuronide [cytosol] + H+ [cytosol] | several | - | - | -
beta-glucuronidase reaction product export,1-hydroxy S-ibuprofen, periplasmatic | 1-hydroxy S-ibuprofen [cytosol] => 1-hydroxy S-ibuprofen [periplasm] | several | - | - | -
1-hydroxy S-ibuprofen diffusion extracellular to periplasm | 1-hydroxy S-ibuprofen [extracellular space] <=> 1-hydroxy S-ibuprofen [periplasm] | several | - | - | -
1-OH-midazolam-glucuronide diffusion extracellular to periplasm | 1-OH-midazolam-glucuronide [extracellular space] <=> 1-OH-midazolam-glucuronide [periplasm] | several | - | - | -
Glucuronate transport in via proton symport 1-OH-midazolam-glucuronide, periplasmatic | 1-OH-midazolam-glucuronide [periplasm] + H+ [periplasm] => 1-OH-midazolam-glucuronide [cytosol] + H+ [cytosol] | several | - | - | -
beta-glucuronidase reaction product export 1-OH-midazolam, periplasmatic | 1-OH-midazolam [cytosol] => 1-OH-midazolam [periplasm] | several | - | - | -
1-OH-midazolam diffusion extracellular to periplasm | 1-OH-midazolam [extracellular space] <=> 1-OH-midazolam [periplasm] | several | - | - | -
2-Dehydro-3-deoxy-D-gluconate diffusion extracellular to periplasm | 2-Dehydro-3-deoxy-D-gluconate [extracellular space] <=> 2-Dehydro-3-deoxy-D-gluconate [periplasm] | several | - | - | -
2-dehydro-3-deoxy-D-gluconate transport via proton symport, reversible, periplasmatic | 2-Dehydro-3-deoxy-D-gluconate [periplasm] + H+ [periplasm] <=> 2-Dehydro-3-deoxy-D-gluconate [cytosol] + H+ [cytosol] | several | - | - | -
2-Demethylmenaquinone 8 diffusion extracellular to periplasm | 2-Demethylmenaquinone 8 [extracellular space] <=> 2-Demethylmenaquinone 8 [periplasm] | several | - | - | -
2-Demethylmenaquinone 8 uptake via ABC transporter, periplasmatic | 2-Demethylmenaquinone 8 [periplasm] + ATP [cytosol] + H2O [cytosol] => 2-Demethylmenaquinone 8 [cytosol] + ADP [cytosol] + H+ [cytosol] + phosphate [cytosol] | several | - | - | -
2-hydroxy-atorvastatin-acyl-glucuronide diffusion extracellular to periplasm | 2-hydroxy-atorvastatin-acyl-glucuronide [extracellular space] <=> 2-hydroxy-atorvastatin-acyl-glucuronide [periplasm] | several | - | - | -
Glucuronate transport in via proton symport 2-hydroxy-atorvastatin-acyl-glucuronide, periplasmatic | 2-hydroxy-atorvastatin-acyl-glucuronide [periplasm] + H+ [periplasm] => 2-hydroxy-atorvastatin-acyl-glucuronide [cytosol] + H+ [cytosol] | several | - | - | -
beta-glucuronidase reaction product export 2-hydroxy-atorvastatin-acid / ortho-hydroxy-atorvastatin acid, periplasmatic | 2-hydroxy-atorvastatin-acid / ortho-hydroxy-atorvastatin acid [cytosol] => 2-hydroxy-atorvastatin-acid / ortho-hydroxy-atorvastatin acid [periplasm] | several | - | - | -
2-hydroxy-atorvastatin-acid / ortho-hydroxy-atorvastatin acid diffusion extracellular to periplasm | 2-hydroxy-atorvastatin-acid / ortho-hydroxy-atorvastatin acid [extracellular space] <=> 2-hydroxy-atorvastatin-acid / ortho-hydroxy-atorvastatin acid [periplasm] | several | - | - | -
2-hydroxy-atorvastatin-lactone-glucuronide diffusion extracellular to periplasm | 2-hydroxy-atorvastatin-lactone-glucuronide [extracellular space] <=> 2-hydroxy-atorvastatin-lactone-glucuronide [periplasm] | several | - | - | -
Glucuronate transport in via proton symport 2-hydroxy-atorvastatin-lactone-glucuronide, periplasmatic | 2-hydroxy-atorvastatin-lactone-glucuronide [periplasm] + H+ [periplasm] => 2-hydroxy-atorvastatin-lactone-glucuronide [cytosol] + H+ [cytosol] | several | - | - | -
beta-glucuronidase reaction product export 2-hydroxy-atorvastatin-lactone / ortho-hydroxy-atorvastatin lactone, periplasmatic | 2-hydroxy-atorvastatin-lactone / ortho-hydroxy-atorvastatin lactone [cytosol] => 2-hydroxy-atorvastatin-lactone / ortho-hydroxy-atorvastatin lactone [periplasm] | several | - | - | -
2-hydroxy-atorvastatin-lactone / ortho-hydroxy-atorvastatin lactone diffusion extracellular to periplasm | 2-hydroxy-atorvastatin-lactone / ortho-hydroxy-atorvastatin lactone [extracellular space] <=> 2-hydroxy-atorvastatin-lactone / ortho-hydroxy-atorvastatin lactone [periplasm] | several | - | - | -
2-hydroxy S-ibuprofen-glucuronide diffusion extracellular to periplasm | 2-hydroxy S-ibuprofen-glucuronide [extracellular space] <=> 2-hydroxy S-ibuprofen-glucuronide [periplasm] | several | - | - | -
Glucuronate transport in via proton symport (in),2-hydroxy S-ibuprofen-glucuronide, periplasmatic | 2-hydroxy S-ibuprofen-glucuronide [periplasm] + H+ [periplasm] => 2-hydroxy S-ibuprofen-glucuronide [cytosol] + H+ [cytosol] | several | - | - | -
beta-glucuronidase reaction product export,2-hydroxy-S-ibuprofen, periplasmatic | 2-hydroxy-S-ibuprofen [cytosol] => 2-hydroxy-S-ibuprofen [periplasm] | several | - | - | -
2-hydroxy-S-ibuprofen diffusion extracellular to periplasm | 2-hydroxy-S-ibuprofen [extracellular space] <=> 2-hydroxy-S-ibuprofen [periplasm] | several | - | - | -
2-Hydroxy Carbamazepine Glucuronide diffusion extracellular to periplasm | 2-Hydroxy Carbamazepine Glucuronide [extracellular space] <=> 2-Hydroxy Carbamazepine Glucuronide [periplasm] | several | - | - | -
Glucuronate transport in via proton symport 2-Hydroxy Carbamazepine Glucuronide, periplasmatic | 2-Hydroxy Carbamazepine Glucuronide [periplasm] + H+ [periplasm] => 2-Hydroxy Carbamazepine Glucuronide [cytosol] + H+ [cytosol] | several | - | - | -
beta-glucuronidase reaction product export 2-Hydroxycarbamazepine, periplasmatic | 2-Hydroxycarbamazepine [cytosol] => 2-Hydroxycarbamazepine [periplasm] | several | - | - | -
2-Hydroxycarbamazepine diffusion extracellular to periplasm | 2-Hydroxycarbamazepine [extracellular space] <=> 2-Hydroxycarbamazepine [periplasm] | several | - | - | -
2-Hydroxymetronidazole Glucuronide diffusion extracellular to periplasm | 2-Hydroxymetronidazole Glucuronide [extracellular space] <=> 2-Hydroxymetronidazole Glucuronide [periplasm] | several | - | - | -
Glucuronate transport in via proton symport 2-Hydroxymetronidazole Glucuronide, periplasmatic | 2-Hydroxymetronidazole Glucuronide [periplasm] + H+ [periplasm] => 2-Hydroxymetronidazole Glucuronide [cytosol] + H+ [cytosol] | several | - | - | -
beta-glucuronidase reaction product export 2-Hydroxymetronidazole, periplasmatic | 2-Hydroxymetronidazole [cytosol] => 2-Hydroxymetronidazole [periplasm] | several | - | - | -
2-Hydroxymetronidazole diffusion extracellular to periplasm | 2-Hydroxymetronidazole [extracellular space] <=> 2-Hydroxymetronidazole [periplasm] | several | - | - | -
(3,4-dihydroxyphenyl)acetate diffusion extracellular to periplasm | (3,4-dihydroxyphenyl)acetate [extracellular space] <=> (3,4-dihydroxyphenyl)acetate [periplasm] | several | - | - | -
(3,4-dihydroxyphenyl)acetate transport in via proton symport reversible, periplasmatic | (3,4-dihydroxyphenyl)acetate [periplasm] + H+ [periplasm] <=> (3,4-dihydroxyphenyl)acetate [cytosol] + H+ [cytosol] | several | - | - | -
L-dopa diffusion extracellular to periplasm | L-dopa [extracellular space] <=> L-dopa [periplasm] | several | - | - | -
L-Dopa/Dopamine antiport, periplasmatic | L-dopa [periplasm] + Dopamine [cytosol] <=> L-dopa [cytosol] + Dopamine [periplasm] | several | - | - | -
Dopamine diffusion extracellular to periplasm | Dopamine [extracellular space] <=> Dopamine [periplasm] | several | - | - | -
3-hydroxy S-ibuprofen-glucuronide diffusion extracellular to periplasm | 3-hydroxy S-ibuprofen-glucuronide [extracellular space] <=> 3-hydroxy S-ibuprofen-glucuronide [periplasm] | several | - | - | -
Glucuronate transport in via proton symport (in),3-hydroxy S-ibuprofen-glucuronide, periplasmatic | 3-hydroxy S-ibuprofen-glucuronide [periplasm] + H+ [periplasm] => 3-hydroxy S-ibuprofen-glucuronide [cytosol] + H+ [cytosol] | several | - | - | -
beta-glucuronidase reaction product export,3-hydroxy S-ibuprofen, periplasmatic | 3-hydroxy S-ibuprofen [cytosol] => 3-hydroxy S-ibuprofen [periplasm] | several | - | - | -
3-hydroxy S-ibuprofen diffusion extracellular to periplasm | 3-hydroxy S-ibuprofen [extracellular space] <=> 3-hydroxy S-ibuprofen [periplasm] | several | - | - | -
3-Hydroxyphenylacetate diffusion extracellular to periplasm | 3-Hydroxyphenylacetate [extracellular space] <=> 3-Hydroxyphenylacetate [periplasm] | several | - | - | -
3-Hydroxyphenylacetate transport in via proton symport reversible, periplasmatic | 3-Hydroxyphenylacetate [periplasm] + H+ [periplasm] <=> 3-Hydroxyphenylacetate [cytosol] + H+ [cytosol] | several | - | - | -
beta-glucuronidase reaction product export 3-methoxy-acetaminophen, periplasmatic | 3-methoxy-acetaminophen [cytosol] => 3-methoxy-acetaminophen [periplasm] | several | - | - | -
3-methoxy-acetaminophen diffusion extracellular to periplasm | 3-methoxy-acetaminophen [extracellular space] <=> 3-methoxy-acetaminophen [periplasm] | several | - | - | -
3-Hydroxy Carbamazepine Glucuronide diffusion extracellular to periplasm | 3-Hydroxy Carbamazepine Glucuronide [extracellular space] <=> 3-Hydroxy Carbamazepine Glucuronide [periplasm] | several | - | - | -
Glucuronate transport in via proton symport 3-Hydroxy Carbamazepine Glucuronide, periplasmatic | 3-Hydroxy Carbamazepine Glucuronide [periplasm] + H+ [periplasm] => 3-Hydroxy Carbamazepine Glucuronide [cytosol] + H+ [cytosol] | several | - | - | -
beta-glucuronidase reaction product export 3-Hydroxycarbamazepine, periplasmatic | 3-Hydroxycarbamazepine [cytosol] => 3-Hydroxycarbamazepine [periplasm] | several | - | - | -
3-Hydroxycarbamazepine diffusion extracellular to periplasm | 3-Hydroxycarbamazepine [extracellular space] <=> 3-Hydroxycarbamazepine [periplasm] | several | - | - | -
3-Hydroxydesloratadine Glucuronide diffusion extracellular to periplasm | 3-Hydroxydesloratadine Glucuronide [extracellular space] <=> 3-Hydroxydesloratadine Glucuronide [periplasm] | several | - | - | -
Glucuronate transport in via proton symport 3-Hydroxydesloratadine Glucuronide, periplasmatic | 3-Hydroxydesloratadine Glucuronide [periplasm] + H+ [periplasm] => 3-Hydroxydesloratadine Glucuronide [cytosol] + H+ [cytosol] | several | - | - | -
beta-glucuronidase reaction product export 3-Hydroxydesloratadine, periplasmatic | 3-Hydroxydesloratadine [cytosol] => 3-Hydroxydesloratadine [periplasm] | several | - | - | -
3-Hydroxydesloratadine diffusion extracellular to periplasm | 3-Hydroxydesloratadine [extracellular space] <=> 3-Hydroxydesloratadine [periplasm] | several | - | - | -
3-Hydroxy N-Desethylamiodarone Glucuronide (3-Hydroxy_MDEA_Glc) (M15) diffusion extracellular to periplasm | 3-Hydroxy N-Desethylamiodarone Glucuronide (3-Hydroxy_MDEA_Glc) (M15) [extracellular space] <=> 3-Hydroxy N-Desethylamiodarone Glucuronide (3-Hydroxy_MDEA_Glc) (M15) [periplasm] | several | - | - | -
Glucuronate transport in via proton symport 3-Hydroxy N-Desethylamiodarone Glucuronide (3-Hydroxy_MDEA_Glc) (M15), periplasmatic | 3-Hydroxy N-Desethylamiodarone Glucuronide (3-Hydroxy_MDEA_Glc) (M15) [periplasm] + H+ [periplasm] => 3-Hydroxy N-Desethylamiodarone Glucuronide (3-Hydroxy_MDEA_Glc) (M15) [cytosol] + H+ [cytosol] | several | - | - | -
beta-glucuronidase reaction product export 3-Hydroxy N-Desethylamiodarone (3-Hydroxy_MDEA) (M8), periplasmatic | 3-Hydroxy N-Desethylamiodarone (3-Hydroxy_MDEA) (M8) [cytosol] => 3-Hydroxy N-Desethylamiodarone (3-Hydroxy_MDEA) (M8) [periplasm] | several | - | - | -
3-Hydroxy N-Desethylamiodarone (3-Hydroxy_MDEA) (M8) diffusion extracellular to periplasm | 3-Hydroxy N-Desethylamiodarone (3-Hydroxy_MDEA) (M8) [extracellular space] <=> 3-Hydroxy N-Desethylamiodarone (3-Hydroxy_MDEA) (M8) [periplasm] | several | - | - | -
3-Hydroxymorphinan O-Glucuronide diffusion extracellular to periplasm | 3-Hydroxymorphinan O-Glucuronide [extracellular space] <=> 3-Hydroxymorphinan O-Glucuronide [periplasm] | several | - | - | -
Glucuronate transport in via proton symport 3-Hydroxymorphinan O-Glucuronide, periplasmatic | 3-Hydroxymorphinan O-Glucuronide [periplasm] + H+ [periplasm] => 3-Hydroxymorphinan O-Glucuronide [cytosol] + H+ [cytosol] | several | - | - | -
beta-glucuronidase reaction product export 3-Hydroxymorphinan, periplasmatic | 3-Hydroxymorphinan [cytosol] => 3-Hydroxymorphinan [periplasm] | several | - | - | -
3-Hydroxymorphinan diffusion extracellular to periplasm | 3-Hydroxymorphinan [extracellular space] <=> 3-Hydroxymorphinan [periplasm] | several | - | - | -
4-Aminobutanoate diffusion extracellular to periplasm | 4-Aminobutanoate [extracellular space] <=> 4-Aminobutanoate [periplasm] | several | - | - | -
Transport of 4-Aminobutyrate  via Proton Symport, Reversible, periplasmatic | 4-Aminobutanoate [periplasm] + H+ [periplasm] <=> 4-Aminobutanoate [cytosol] + H+ [cytosol] | several | - | - | -
4-Dehydroxytempol 1-O-Glucuronide diffusion extracellular to periplasm | 4-Dehydroxytempol 1-O-Glucuronide [extracellular space] <=> 4-Dehydroxytempol 1-O-Glucuronide [periplasm] | several | - | - | -
Glucuronate transport in via proton symport 4-Dehydroxytempol 1-O-Glucuronide, periplasmatic | 4-Dehydroxytempol 1-O-Glucuronide [periplasm] + H+ [periplasm] => 4-Dehydroxytempol 1-O-Glucuronide [cytosol] + H+ [cytosol] | several | - | - | -
beta-glucuronidase reaction product export 4-Dehydroxytempol, periplasmatic | 4-Dehydroxytempol [cytosol] => 4-Dehydroxytempol [periplasm] | several | - | - | -
4-Dehydroxytempol diffusion extracellular to periplasm | 4-Dehydroxytempol [extracellular space] <=> 4-Dehydroxytempol [periplasm] | several | - | - | -
4-OH-midazolam-glucuronide diffusion extracellular to periplasm | 4-OH-midazolam-glucuronide [extracellular space] <=> 4-OH-midazolam-glucuronide [periplasm] | several | - | - | -
Glucuronate transport in via proton symport 4-OH-midazolam-glucuronide, periplasmatic | 4-OH-midazolam-glucuronide [periplasm] + H+ [periplasm] => 4-OH-midazolam-glucuronide [cytosol] + H+ [cytosol] | several | - | - | -
beta-glucuronidase reaction product export 4-OH-midazolam, periplasmatic | 4-OH-midazolam [cytosol] => 4-OH-midazolam [periplasm] | several | - | - | -
4-OH-midazolam diffusion extracellular to periplasm | 4-OH-midazolam [extracellular space] <=> 4-OH-midazolam [periplasm] | several | - | - | -
4-Hydroxydiclofenac Glucuronide diffusion extracellular to periplasm | 4-Hydroxydiclofenac Glucuronide [extracellular space] <=> 4-Hydroxydiclofenac Glucuronide [periplasm] | several | - | - | -
Glucuronate transport in via proton symport 4-Hydroxydiclofenac Glucuronide, periplasmatic | 4-Hydroxydiclofenac Glucuronide [periplasm] + H+ [periplasm] => 4-Hydroxydiclofenac Glucuronide [cytosol] + H+ [cytosol] | several | - | - | -
beta-glucuronidase reaction product export 4-Hydroxydiclofenac, periplasmatic | 4-Hydroxydiclofenac [cytosol] => 4-Hydroxydiclofenac [periplasm] | several | - | - | -
4-Hydroxydiclofenac diffusion extracellular to periplasm | 4-Hydroxydiclofenac [extracellular space] <=> 4-Hydroxydiclofenac [periplasm] | several | - | - | -
4-Hydroxybenzyl Ketoprofen Glucuronide diffusion extracellular to periplasm | 4-Hydroxybenzyl Ketoprofen Glucuronide [extracellular space] <=> 4-Hydroxybenzyl Ketoprofen Glucuronide [periplasm] | several | - | - | -
Glucuronate transport in via proton symport 4-Hydroxybenzyl Ketoprofen Glucuronide, periplasmatic | 4-Hydroxybenzyl Ketoprofen Glucuronide [periplasm] + H+ [periplasm] => 4-Hydroxybenzyl Ketoprofen Glucuronide [cytosol] + H+ [cytosol] | several | - | - | -
beta-glucuronidase reaction product export 4-Hydroxybenzyl Ketoprofen, periplasmatic | 4-Hydroxybenzyl Ketoprofen [cytosol] => 4-Hydroxybenzyl Ketoprofen [periplasm] | several | - | - | -
4-Hydroxybenzyl Ketoprofen diffusion extracellular to periplasm | 4-Hydroxybenzyl Ketoprofen [extracellular space] <=> 4-Hydroxybenzyl Ketoprofen [periplasm] | several | - | - | -
4-Hydroxy Levamisole Glucuronide diffusion extracellular to periplasm | 4-Hydroxy Levamisole Glucuronide [extracellular space] <=> 4-Hydroxy Levamisole Glucuronide [periplasm] | several | - | - | -
Glucuronate transport in via proton symport 4-Hydroxy Levamisole Glucuronide, periplasmatic | 4-Hydroxy Levamisole Glucuronide [periplasm] + H+ [periplasm] => 4-Hydroxy Levamisole Glucuronide [cytosol] + H+ [cytosol] | several | - | - | -
beta-glucuronidase reaction product export 4-Hydroxy Levamisole (M1), periplasmatic | 4-Hydroxy Levamisole (M1) [cytosol] => 4-Hydroxy Levamisole (M1) [periplasm] | several | - | - | -
4-Hydroxy Levamisole (M1) diffusion extracellular to periplasm | 4-Hydroxy Levamisole (M1) [extracellular space] <=> 4-Hydroxy Levamisole (M1) [periplasm] | several | - | - | -
4-Hydroxymethamphetamine Glucuronide diffusion extracellular to periplasm | 4-Hydroxymethamphetamine Glucuronide [extracellular space] <=> 4-Hydroxymethamphetamine Glucuronide [periplasm] | several | - | - | -
Glucuronate transport in via proton symport 4-Hydroxymethamphetamine Glucuronide, periplasmatic | 4-Hydroxymethamphetamine Glucuronide [periplasm] + H+ [periplasm] => 4-Hydroxymethamphetamine Glucuronide [cytosol] + H+ [cytosol] | several | - | - | -
beta-glucuronidase reaction product export 4-Hydroxymethamphetamine, periplasmatic | 4-Hydroxymethamphetamine [cytosol] => 4-Hydroxymethamphetamine [periplasm] | several | - | - | -
4-Hydroxymethamphetamine diffusion extracellular to periplasm | 4-Hydroxymethamphetamine [extracellular space] <=> 4-Hydroxymethamphetamine [periplasm] | several | - | - | -
4-Hydroxypropranolol Glucuronide diffusion extracellular to periplasm | 4-Hydroxypropranolol Glucuronide [extracellular space] <=> 4-Hydroxypropranolol Glucuronide [periplasm] | several | - | - | -
Glucuronate transport in via proton symport 4-Hydroxypropranolol Glucuronide, periplasmatic | 4-Hydroxypropranolol Glucuronide [periplasm] + H+ [periplasm] => 4-Hydroxypropranolol Glucuronide [cytosol] + H+ [cytosol] | several | - | - | -
beta-glucuronidase reaction product export 4-Hydroxypropanolol, periplasmatic | 4-Hydroxypropanolol [cytosol] => 4-Hydroxypropanolol [periplasm] | several | - | - | -
4-Hydroxypropanolol diffusion extracellular to periplasm | 4-Hydroxypropanolol [extracellular space] <=> 4-Hydroxypropanolol [periplasm] | several | - | - | -
4-Hydroxy Triazolam Glucuronide diffusion extracellular to periplasm | 4-Hydroxy Triazolam Glucuronide [extracellular space] <=> 4-Hydroxy Triazolam Glucuronide [periplasm] | several | - | - | -
Glucuronate transport in via proton symport 4-Hydroxy Triazolam Glucuronide, periplasmatic | 4-Hydroxy Triazolam Glucuronide [periplasm] + H+ [periplasm] => 4-Hydroxy Triazolam Glucuronide [cytosol] + H+ [cytosol] | several | - | - | -
beta-glucuronidase reaction product export 4-Hydroxytriazolam, periplasmatic | 4-Hydroxytriazolam [cytosol] => 4-Hydroxytriazolam [periplasm] | several | - | - | -
4-Hydroxytriazolam diffusion extracellular to periplasm | 4-Hydroxytriazolam [extracellular space] <=> 4-Hydroxytriazolam [periplasm] | several | - | - | -
4-Hydroxyvoriconazole Glucuronide diffusion extracellular to periplasm | 4-Hydroxyvoriconazole Glucuronide [extracellular space] <=> 4-Hydroxyvoriconazole Glucuronide [periplasm] | several | - | - | -
Glucuronate transport in via proton symport 4-Hydroxyvoriconazole Glucuronide, periplasmatic | 4-Hydroxyvoriconazole Glucuronide [periplasm] + H+ [periplasm] => 4-Hydroxyvoriconazole Glucuronide [cytosol] + H+ [cytosol] | several | - | - | -
beta-glucuronidase reaction product export 4-Hydroxyvoriconazole, periplasmatic | 4-Hydroxyvoriconazole [cytosol] => 4-Hydroxyvoriconazole [periplasm] | several | - | - | -
4-Hydroxyvoriconazole diffusion extracellular to periplasm | 4-Hydroxyvoriconazole [extracellular space] <=> 4-Hydroxyvoriconazole [periplasm] | several | - | - | -
5-aminosalicylic acid (Mesalamine) diffusion extracellular to periplasm | 5-Aminosalicylic Acid (Mesalamine) [extracellular space] <=> 5-Aminosalicylic Acid (Mesalamine) [periplasm] | several | - | - | -
5-aminosalicylic acid permease, periplasmatic | 5-Aminosalicylic Acid (Mesalamine) [periplasm] <=> 5-Aminosalicylic Acid (Mesalamine) [cytosol] | several | - | - | -
5-Fluorouracil diffusion extracellular to periplasm | 5-Fluorouracil [extracellular space] <=> 5-Fluorouracil [periplasm] | several | - | - | -
5-Fluorouracil transport via Faciliated Diffusion, periplasmatic | 5-Fluorouracil [periplasm] <=> 5-Fluorouracil [cytosol] | several | - | - | -
5-hydroxy-fluvastatin-glucuronide diffusion extracellular to periplasm | 5-hydroxy-fluvastatin-glucuronide [extracellular space] <=> 5-hydroxy-fluvastatin-glucuronide [periplasm] | several | - | - | -
Glucuronate transport in via proton symport 5-hydroxy-fluvastatin-glucuronide, periplasmatic | 5-hydroxy-fluvastatin-glucuronide [periplasm] + H+ [periplasm] => 5-hydroxy-fluvastatin-glucuronide [cytosol] + H+ [cytosol] | several | - | - | -
beta-glucuronidase reaction product export 5-hydroxy-fluvastatin, periplasmatic | 5-hydroxy-fluvastatin [cytosol] => 5-hydroxy-fluvastatin [periplasm] | several | - | - | -
5-hydroxy-fluvastatin diffusion extracellular to periplasm | 5-hydroxy-fluvastatin [extracellular space] <=> 5-hydroxy-fluvastatin [periplasm] | several | - | - | -
5-Hydroxy-Sulfapyridine-O-Glucuronide diffusion extracellular to periplasm | 5-Hydroxy-Sulfapyridine-O-Glucuronide [extracellular space] <=> 5-Hydroxy-Sulfapyridine-O-Glucuronide [periplasm] | several | - | - | -
Glucuronate transport in via proton symport 5-Hydroxy-Sulfapyridine-O-Glucuronide, periplasmatic | 5-Hydroxy-Sulfapyridine-O-Glucuronide [periplasm] + H+ [periplasm] => 5-Hydroxy-Sulfapyridine-O-Glucuronide [cytosol] + H+ [cytosol] | several | - | - | -
beta-glucuronidase reaction product export 5-Hydroxy-Sulfapyridine, periplasmatic | 5-Hydroxy-Sulfapyridine [cytosol] => 5-Hydroxy-Sulfapyridine [periplasm] | several | - | - | -
5-Hydroxy-Sulfapyridine diffusion extracellular to periplasm | 5-Hydroxy-Sulfapyridine [extracellular space] <=> 5-Hydroxy-Sulfapyridine [periplasm] | several | - | - | -
6-beta-OH-gliclazide-glucuronide diffusion extracellular to periplasm | 6-beta-OH-gliclazide-glucuronide [extracellular space] <=> 6-beta-OH-gliclazide-glucuronide [periplasm] | several | - | - | -
Glucuronate transport in via proton symport 6-beta-OH-gliclazide-glucuronide, periplasmatic | 6-beta-OH-gliclazide-glucuronide [periplasm] + H+ [periplasm] => 6-beta-OH-gliclazide-glucuronide [cytosol] + H+ [cytosol] | several | - | - | -
beta-glucuronidase reaction product export 6-beta-OH-gliclazide, periplasmatic | 6-beta-OH-gliclazide [cytosol] => 6-beta-OH-gliclazide [periplasm] | several | - | - | -
6-beta-OH-gliclazide diffusion extracellular to periplasm | 6-beta-OH-gliclazide [extracellular space] <=> 6-beta-OH-gliclazide [periplasm] | several | - | - | -
6-hydroxy-fluvastatin-glucuronide diffusion extracellular to periplasm | 6-hydroxy-fluvastatin-glucuronide [extracellular space] <=> 6-hydroxy-fluvastatin-glucuronide [periplasm] | several | - | - | -
Glucuronate transport in via proton symport 6-hydroxy-fluvastatin-glucuronide, periplasmatic | 6-hydroxy-fluvastatin-glucuronide [periplasm] + H+ [periplasm] => 6-hydroxy-fluvastatin-glucuronide [cytosol] + H+ [cytosol] | several | - | - | -
beta-glucuronidase reaction product export 6-hydroxy-fluvastatin, periplasmatic | 6-hydroxy-fluvastatin [cytosol] => 6-hydroxy-fluvastatin [periplasm] | several | - | - | -
6-hydroxy-fluvastatin diffusion extracellular to periplasm | 6-hydroxy-fluvastatin [extracellular space] <=> 6-hydroxy-fluvastatin [periplasm] | several | - | - | -
7-Aminoclonazepam diffusion extracellular to periplasm | 7-Aminoclonazepam [extracellular space] <=> 7-Aminoclonazepam [periplasm] | several | - | - | -
7-beta-OH-gliclazide-glucuronide diffusion extracellular to periplasm | 7-beta-OH-gliclazide-glucuronide [extracellular space] <=> 7-beta-OH-gliclazide-glucuronide [periplasm] | several | - | - | -
Glucuronate transport in via proton symport (in),7-beta-OH-gliclazide-glucuronide, periplasmatic | 7-beta-OH-gliclazide-glucuronide [periplasm] + H+ [periplasm] => 7-beta-OH-gliclazide-glucuronide [cytosol] + H+ [cytosol] | several | - | - | -
beta-glucuronidase reaction product export,7-beta-OH-gliclazide, periplasmatic | 7-beta-OH-gliclazide [cytosol] => 7-beta-OH-gliclazide [periplasm] | several | - | - | -
7-beta-OH-gliclazide diffusion extracellular to periplasm | 7-beta-OH-gliclazide [extracellular space] <=> 7-beta-OH-gliclazide [periplasm] | several | - | - | -
7-hydroxy-Efavirenz Glucuronide diffusion extracellular to periplasm | 7-hydroxy-Efavirenz Glucuronide [extracellular space] <=> 7-hydroxy-Efavirenz Glucuronide [periplasm] | several | - | - | -
Glucuronate transport in via proton symport 7-hydroxy-Efavirenz Glucuronide, periplasmatic | 7-hydroxy-Efavirenz Glucuronide [periplasm] + H+ [periplasm] => 7-hydroxy-Efavirenz Glucuronide [cytosol] + H+ [cytosol] | several | - | - | -
beta-glucuronidase reaction product export 7-hydroxy-Efavirenz, periplasmatic | 7-hydroxy-Efavirenz [cytosol] => 7-hydroxy-Efavirenz [periplasm] | several | - | - | -
7-hydroxy-Efavirenz diffusion extracellular to periplasm | 7-hydroxy-Efavirenz [extracellular space] <=> 7-hydroxy-Efavirenz [periplasm] | several | - | - | -
8,14-Dihydroxyefavirenz Glucuronide diffusion extracellular to periplasm | 8,14-Dihydroxyefavirenz Glucuronide [extracellular space] <=> 8,14-Dihydroxyefavirenz Glucuronide [periplasm] | several | - | - | -
Glucuronate transport in via proton symport 8 14-Dihydroxyefavirenz Glucuronide, periplasmatic | 8,14-Dihydroxyefavirenz Glucuronide [periplasm] + H+ [periplasm] => 8,14-Dihydroxyefavirenz Glucuronide [cytosol] + H+ [cytosol] | several | - | - | -
beta-glucuronidase reaction product export 8 14-Dihydroxyefavirenz, periplasmatic | 8,14-Dihydroxyefavirenz [cytosol] => 8,14-Dihydroxyefavirenz [periplasm] | several | - | - | -
8,14-Dihydroxyefavirenz diffusion extracellular to periplasm | 8,14-Dihydroxyefavirenz [extracellular space] <=> 8,14-Dihydroxyefavirenz [periplasm] | several | - | - | -
8-hydroxy-Efavirenz Glucuronide diffusion extracellular to periplasm | 8-hydroxy-Efavirenz Glucuronide [extracellular space] <=> 8-hydroxy-Efavirenz Glucuronide [periplasm] | several | - | - | -
Glucuronate transport in via proton symport 8-hydroxy-Efavirenz Glucuronide, periplasmatic | 8-hydroxy-Efavirenz Glucuronide [periplasm] + H+ [periplasm] => 8-hydroxy-Efavirenz Glucuronide [cytosol] + H+ [cytosol] | several | - | - | -
beta-glucuronidase reaction product export 8-hydroxy-Efavirenz, periplasmatic | 8-hydroxy-Efavirenz [cytosol] => 8-hydroxy-Efavirenz [periplasm] | several | - | - | -
8-hydroxy-Efavirenz diffusion extracellular to periplasm | 8-hydroxy-Efavirenz [extracellular space] <=> 8-hydroxy-Efavirenz [periplasm] | several | - | - | -
N-Acetyl-5-Aminosalicylic Acid permease, periplasmatic | N-Acetyl-5-Aminosalicylic Acid [cytosol] <=> N-Acetyl-5-Aminosalicylic Acid [periplasm] | several | - | - | -
N-Acetyl-5-Aminosalicylic Acid diffusion extracellular to periplasm | N-Acetyl-5-Aminosalicylic Acid [extracellular space] <=> N-Acetyl-5-Aminosalicylic Acid [periplasm] | several | - | - | -
acetaldehyde diffusion extracellular to periplasm | Acetaldehyde [extracellular space] <=> Acetaldehyde [periplasm] | several | - | - | -
Acetaldehyde Reversible Transport, periplasmatic | Acetaldehyde [periplasm] <=> Acetaldehyde [cytosol] | several | - | - | -
N-acetyl-D-glucosamine diffusion extracellular to periplasm | N-acetyl-D-glucosamine [extracellular space] <=> N-acetyl-D-glucosamine [periplasm] | several | - | - | -
N-acetylglucosamine transport via proton symport irreversible, periplasmatic | N-acetyl-D-glucosamine [periplasm] + H+ [periplasm] => N-acetyl-D-glucosamine [cytosol] + H+ [cytosol] | several | - | - | -
N-Acetyl-D-glucosamine transport via PEP:Pyr PTS, periplasmatic | N-acetyl-D-glucosamine [periplasm] + Phosphoenolpyruvate [cytosol] => N-acetyl-D-glucosamine 6-phosphate(2-) [cytosol] + Pyruvate [cytosol] | several | - | - | -
Transport of Pyruvate Reversible via Proton Symport, periplasmatic | H+ [periplasm] + Pyruvate [periplasm] <=> H+ [cytosol] + Pyruvate [cytosol] | several | - | - | -
N-Acetylisoniazid permease, periplasmatic | N-Acetylisoniazid [cytosol] <=> N-Acetylisoniazid [periplasm] | several | - | - | -
N-Acetylisoniazid diffusion extracellular to periplasm | N-Acetylisoniazid [extracellular space] <=> N-Acetylisoniazid [periplasm] | several | - | - | -
Acetaminophen glucuronide diffusion extracellular to periplasm | Acetaminophen glucuronide [extracellular space] <=> Acetaminophen glucuronide [periplasm] | several | - | - | -
Glucuronate transport in via proton symport Acetaminophen glucuronide, periplasmatic | Acetaminophen glucuronide [periplasm] + H+ [periplasm] => Acetaminophen glucuronide [cytosol] + H+ [cytosol] | several | - | - | -
Acetaminophen Glucuronide diffusion extracellular to periplasm | Acetaminophen Glucuronide [extracellular space] <=> Acetaminophen Glucuronide [periplasm] | several | - | - | -
Glucuronate transport in via proton symport Acetaminophen Glucuronide, periplasmatic | Acetaminophen Glucuronide [periplasm] + H+ [periplasm] => Acetaminophen Glucuronide [cytosol] + H+ [cytosol] | several | - | - | -
beta-glucuronidase reaction product export Acetaminophen, periplasmatic | acetaminophen/ paracetamol [cytosol] => acetaminophen/ paracetamol [periplasm] | several | - | - | -
acetaminophen/ paracetamol diffusion extracellular to periplasm | acetaminophen/ paracetamol [extracellular space] <=> acetaminophen/ paracetamol [periplasm] | several | - | - | -
N-acetylneuraminate diffusion extracellular to periplasm | N-acetylneuraminate [extracellular space] <=> N-acetylneuraminate [periplasm] | several | - | - | -
N-acetylneuraminic acid uptake via ABC transporter, periplasmatic | N-acetylneuraminate [periplasm] + ATP [cytosol] + H2O [cytosol] => N-acetylneuraminate [cytosol] + ADP [cytosol] + H+ [cytosol] + phosphate [cytosol] | several | - | - | -
Acetyl 4-Aminobenzoylglycine Glucuronide diffusion extracellular to periplasm | Acetyl 4-Aminobenzoylglycine Glucuronide [extracellular space] <=> Acetyl 4-Aminobenzoylglycine Glucuronide [periplasm] | several | - | - | -
Glucuronate transport in via proton symport Acetyl 4-Aminobenzoylglycine Glucuronide, periplasmatic | Acetyl 4-Aminobenzoylglycine Glucuronide [periplasm] + H+ [periplasm] => Acetyl 4-Aminobenzoylglycine Glucuronide [cytosol] + H+ [cytosol] | several | - | - | -
beta-glucuronidase reaction product export Acetyl 4-Aminobenzoylglycine, periplasmatic | Acetyl 4-Aminobenzoylglycine [cytosol] => Acetyl 4-Aminobenzoylglycine [periplasm] | several | - | - | -
Acetyl 4-Aminobenzoylglycine diffusion extracellular to periplasm | Acetyl 4-Aminobenzoylglycine [extracellular space] <=> Acetyl 4-Aminobenzoylglycine [periplasm] | several | - | - | -
acetate diffusion extracellular to periplasm | Acetate [extracellular space] <=> Acetate [periplasm] | several | - | - | -